AGORA 1.03 Cellulosilyticum lentocellum DSM 5427: Pyrimidine catabolism
Organism: Cellulosilyticum lentocellum DSM 5427
17 reactions and 13 genes.

1. Cytosine Deaminase, EC 3.5.4.1
   cytosine + H2O + H+ → Ammonium + uracil  (cytosol)
   Genes: g.2732.peg.1632

2. Dihydrouracil Dehydrogenase (NADP), EC 1.3.1.2
   5,6-dihydrouracil + NADP+ ⇌ H+ + NADPH + uracil  (cytosol)
   Genes: g.2732.peg.2735

3. Pyrimidine-Nucleoside Phosphorylase (Uracil), EC 2.4.2.2, 2.4.2.3
   phosphate + Uridine ⇌ alpha-D-Ribose 1-phosphate + uracil  (cytosol)
   Genes: g.2732.peg.455

4. pyrimidine nucleoside phosphorylase cytosine
   cytosine + alpha-D-Ribose 1-phosphate ⇌ Cytidine + phosphate  (cytosol)
   Genes: g.2732.peg.455

5. Cytidine Deaminase, EC 3.5.4.5
   Cytidine + H2O + H+ → Ammonium + Uridine  (cytosol)
   Genes: g.2732.peg.341 or g.2732.peg.1776

6. DCMP Deaminase, EC 3.5.4.12
   dCMP + H2O + H+ ⇌ dUMP + Ammonium  (cytosol)
   Genes: g.2732.peg.1425

7. dCTP aminohydrolase (dUMP-forming)
   dCTP + 2 H2O → dUMP + Ammonium + Diphosphate  (cytosol)
   Genes: g.2732.peg.341

8. Deoxycytidine Deaminase, EC 3.5.4.5
   Deoxycytidine + H2O + H+ → Deoxyuridine + Ammonium  (cytosol)
   Genes: g.2732.peg.341 or g.2732.peg.1776

9. Dihydropyrimidinase (5, 6-Dihydrouracil), EC 3.5.2.2
   5,6-dihydrouracil + H2O → N-carbamoyl-beta-alaninate + H+  (cytosol)
   Genes: g.2732.peg.2353 or g.2732.peg.2537

10. B-Ureidopropionase, EC 3.5.1.6
   N-carbamoyl-beta-alaninate + H2O + 2 H+ → beta-alanine + CO2 + Ammonium  (cytosol)
   Genes: g.2732.peg.2016

11. DUTP Diphosphatase, EC 3.6.1.-, 3.6.1.23, 3.6.1.9
   dUTP + H2O → dUMP + H+ + Diphosphate  (cytosol)
   Genes: g.2732.peg.1786 or (g.2732.peg.2319 or g.2732.peg.2268)

12. 5-Methylcytosine aminohydrolase
   5-Methylcytosine + H2O + H+ → Ammonium + Thymine  (cytosol)
   Genes: g.2732.peg.1632

13. Dihydrothymin Dehydrogenase (NADP), EC 1.3.1.2
   5,6-dihydrothymine + NADP+ ⇌ H+ + NADPH + Thymine  (cytosol)
   Genes: g.2732.peg.2735

14. 5, 6-Dihydrothymine:NAD+ Oxidoreductase, EC 1.3.1.1
   H+ + NADH + Thymine → 5,6-dihydrothymine + NAD+  (cytosol)
   Genes: g.2732.peg.3538

15. Dihydropyrimidinase (Dihydrothymine), EC 3.5.2.2
   5,6-dihydrothymine + H2O → 3-Ureidoisobutyrate + H+  (cytosol)
   Genes: g.2732.peg.2353 or g.2732.peg.2537

16. Beta-Ureidopropionase (D-3-Amino-Isobutanoate Forming)
   3-Ureidoisobutyrate + H2O + 2 H+ → D-3-Amino-isobutanoate + CO2 + Ammonium  (cytosol)
   Genes: g.2732.peg.2016

17. 5, 6-Dihydrouracil:NAD+ Oxidoreductase
   5,6-dihydrouracil + NAD+ → H+ + NADH + uracil  (cytosol)
   Genes: g.2732.peg.3538

Genes: g.2732.peg.2016, g.2732.peg.1632, g.2732.peg.341, g.2732.peg.1776, g.2732.peg.1425, g.2732.peg.2353, g.2732.peg.2537, g.2732.peg.2735, g.2732.peg.1786, g.2732.peg.2319, g.2732.peg.2268, g.2732.peg.455, g.2732.peg.3538